Bacterial secretion system - Salmonella enterica subsp. enterica serovar Typhi P-stx-12
KEGG pathway sex03070
Organism: Salmonella enterica subsp. enterica serovar Typhi P-stx-12 (Prokaryotes > Bacteria > Enterobacteria > Salmonella)
Derived from the reference map by orthology, which does not show that the pathway is active here.
Only part of this genome's gene assignments is listed here.
Class: Environmental Information Processing > Membrane transport

[Genes]
STBHUCCB_1560: Protein translocase subunit secA [K03070; EC 7.4.2.8]
STBHUCCB_40290: Protein-export protein secB [K03071]
STBHUCCB_25980: Protein-export membrane protein secD [K03072]
STBHUCCB_36640: Preprotein translocase subunit secE [K03073]
STBHUCCB_25970: Protein-export membrane protein secF [K03074]
STBHUCCB_33920: Protein-export membrane protein secG [K03075]
STBHUCCB_43220: Preprotein translocase subunit secY [K03076]
STBHUCCB_27790: Signal recognition particle protein [K03106; EC 3.6.5.4]
STBHUCCB_41780: Cell division protein ftsY [K03110]
STBHUCCB_35120: Sec-independent protein translocase [K03116]
STBHUCCB_35110: Sec-independent protein translocase protein TatB [K03117]
STBHUCCB_35100: Sec-independent protein translocase protein tatC [K03118]
STBHUCCB_25990: hypothetical protein [K03210]
STBHUCCB_38700: inner membrane protein translocase component YidC [K03217]
STBHUCCB_13530: outer membrane secretory protein [K03219]
STBHUCCB_13640: Type III secretion apparatus needle protein [K03221]
STBHUCCB_29170: hypothetical protein [K03221]
STBHUCCB_13670: Secretion system apparatus lipoprotein ssaJ [K03222]
STBHUCCB_13730: secretion system apparatus ATP synthase ssaN [K03224; EC 7.4.2.8]
STBHUCCB_13760: Secretion system apparatus protein SsaQ [K03225]
STBHUCCB_29370: Surface presentation of antigens protein SpaO [K03225]
STBHUCCB_13770: hypothetical protein [K03226]
STBHUCCB_13780: Secretion system apparatus protein ssaT [K03228]
STBHUCCB_13790: Secretion system apparatus protein ssaU [K03229]
STBHUCCB_13720: Secretion system apparatus protein ssaV [K03230]
STBHUCCB_29420: hypothetical protein [K03230]
STBHUCCB_23630: Sec-independent protein translocase protein tatE [K03425]
STBHUCCB_27360: hypothetical protein [K11892]
STBHUCCB_27390: hypothetical protein [K11903]
STBHUCCB_32180: hypothetical protein [K11903]
STBHUCCB_27240: Rhs-family protein [K11904]
STBHUCCB_27380: Type VI secretion lipoprotein [K11906]
STBHUCCB_27450: hypothetical protein [K11907]
STBHUCCB_32840: Outer membrane protein tolC [K12340]
STBHUCCB_1550: Secretion monitor [K13301]
